Phenylpropanoid biosynthesis in an organism or community that the file does not name
Subsystem of 1496.5987.PATRIC.KEGGprot.bhi (csbl/cdifficile_diet_interactions), a genome-scale metabolic model of an organism or community that the file does not name. It holds 4 reactions and 4 genes.
The model file names no subsystems; reactions are grouped by the subsystem or pathway that their identifiers have in BiGG, VMH, KEGG or MetaCyc, so a group may be only a fragment of its pathway.
The model names genes by KEGG entries, such as noa:BKM31_32915. These are probably homologs, not this organism's own genes.

1. Beta-D-Glucosyl-2-Coumarinate Glucohydrolase (rxn33569_c), EC 3.2.1.21
   beta-D-Glucosyl-2-coumarinate + H2O <-> 2-Coumarinate + beta-D-Glucose  (cytosol)
   Genes: noa:BKM31_32915 or now:GBF35_11770

2. phenylacrylic acid decarboxylase (rxn02118_c), EC 4.1.1.-
   4-Coumarate + H+ -> 4-Vinylphenol + CO2  (cytosol)
   Genes: din:Selin_2041

3. rxn02415 (rxn02415_c), EC 4.1.1.-
   Caffeate + H+ -> 3,4-Dihydroxystyrene + CO2  (cytosol)
   Genes: din:Selin_2041

4. S-Adenosyl-L-Methionine:Caffeoyl-Coa 3-O-Methyltransferase (rxn33703_c), EC 2.1.1.104
   5-Hydroxyferuloyl-CoA + S-Adenosyl-L-methionine <-> Sinapoyl-CoA + S-Adenosyl-homocysteine + H+  (cytosol)
   Genes: bce:BC4378